AGORA2 Salmonella enterica subsp enterica serovar Heidelberg str SL486: Beta-alanine metabolism
Organism: Salmonella enterica subsp enterica serovar Heidelberg str SL486
9 reactions and 20 genes.

- trimethylenediaminium + H2O + O2 => beta-Aminopropion aldehyde + Hydrogen peroxide + Ammonium in the cytosol. 1, 3-Diaminopropane:Oxygen Oxidoreductase (Deaminating), encoded by WP_001094307.1.
- beta-Aminopropion aldehyde + H2O + NAD+ => beta-alanine + 2 H+ + NADH in the cytosol. Beta-Aminopropion Aldehyde:NAD+ Oxidoreductase, encoded by WP_000153505.1 or WP_001097680.1 or SEHB_RS12625 or WP_000183988.1.
- Anserine + H2O <=> 3-Methylhistidine + beta-alanine in the cytosol. beta-Alanyl-N(pai)-methyl-L-histidine hydrolase, encoded by WP_000444529.1.
- beta-Alanopine + H2O + NAD+ <=> beta-alanine + H+ + NADH + Pyruvate in the cytosol. N-(D-1-carboxyethyl)-beta-alanine:NAD+ oxidoreductase(beta-alanine-forming), encoded by SEHB_RS15085 or WP_000624379.1.
- H2O + N-Acetyl-beta-alanine <=> Acetate + beta-alanine in the cytosol. N-Acetyl-beta-alanine amidohydrolase, encoded by WP_000271184.1 or SEHB_RS02445.
- 4-Aminobutanal + H2O + NAD+ => 4-Aminobutanoate + 2 H+ + NADH in the cytosol. Aminobutyraldehyde Dehydrogenase (EC 1.2.1.-, 1.2.1.19, 1.2.1.3), encoded by (WP_000183988.1 or SEHB_RS12625 or WP_001097680.1 or WP_000153505.1) or SEHB_RS05115 or (WP_001289138.1 or SEHB_RS07320 or WP_000799940.1).
- 4-Aminobutanal + H2O + NADP+ <=> 4-Aminobutanoate + 2 H+ + NADPH in the cytosol. 4-Aminobutyraldehyde:nad[c]+ oxidoreductase (EC 1.2.1.3), encoded by SEHB_RS12625 or WP_001097680.1 or WP_000183988.1 or WP_000153505.1.
- L-aspartate + H+ => beta-alanine + CO2 in the cytosol. Aspartate 1-Decarboxylase (EC 4.1.1.11, 4.1.1.15), encoded by (SEHB_RS14545 or WP_000621526.1) or (WP_001278580.1 or WP_000978689.1).
- beta-Alanyl-CoA <=> H+ + Ammonium + acryloyl-CoA(4-) in the cytosol. beta-Alanyl-CoA cmmonia-lyase, encoded by WP_001230045.1 or SEHB_RS17615.